One subsystem of KBase model GCF_001190945.1, a genome-scale metabolic model of Luteipulveratus mongoliensis: 9 reactions and 7 genes.
The model file names no subsystems; reactions are grouped by the subsystem or pathway that their identifiers have in BiGG, VMH, KEGG or MetaCyc, so a group may be only a fragment of its pathway.

1. D-erythrose 4-phosphate:NAD+ oxidoreductase, EC 1.2.1.72
   H2O + NAD + D-Erythrose4-phosphate => NADH + 2 H+ + 4-Phosphoerythronate  (cytosol)
   Genes: VV02_RS14465

2. ATP:pyridoxal 5'-phosphotransferase, EC 2.7.1.35
   ATP + Pyridoxal <=> ADP + Pyridoxal phosphate + H+  (cytosol)
   Genes: VV02_RS00975

3. O-Phospho-4-hydroxy-L-threonine phospho-lyase (adding water), EC 4.2.3.1
   H2O + 4-(Phosphonooxy)-threonine => Phosphate + 4-Hydroxy-L-threonine  (cytosol)
   Genes: VV02_RS19545

4. ATP:pyridoxine 5'-phosphotransferase, EC 2.7.1.-, 2.7.1.35
   ATP + Pyridoxol <=> ADP + H+ + Pyridoxine phosphate  (cytosol)
   Genes: VV02_RS00975

5. Pyridoxine 5-phosphate:oxygen oxidoreductase (deaminating), EC 1.4.3.5
   O2 + Pyridoxine phosphate => Pyridoxal phosphate + H2O2  (cytosol)
   Genes: VV02_RS08110

6. ATP:pyridoxal 5'-phosphotransferase, EC 2.7.1.35
   ATP + PM <=> ADP + H+ + Pyridoxamine phosphate  (cytosol)
   Genes: VV02_RS00975

7. Pyridoxamine-5'-phosphate:oxygen oxidoreductase (deaminating), EC 1.4.3.5
   H2O + O2 + Pyridoxamine phosphate => NH3 + Pyridoxal phosphate + H2O2  (cytosol)
   Genes: VV02_RS08110

8. Pyridoxal 5-phosphate synthase
   L-Glutamine + Glyceraldehyde3-phosphate + D-Ribulose5-phosphate => 3 H2O + Phosphate + Pyridoxal phosphate + L-Glutamate + H+  (cytosol)
   Genes: VV02_RS15055 or VV02_RS15015

9. O-Phospho-4-hydroxy-L-threonine:2-oxoglutarate aminotransferase, EC 2.6.1.52
   2-Oxoglutarate + 4-(Phosphonooxy)-threonine <=> L-Glutamate + 2-Oxo-3-hydroxy-4-phosphobutanoate  (cytosol)
   Genes: VV02_RS08095

Subsystem: Vitamin B6 metabolism